iYL1228 strain model KP6973: Glycine, Serine and threonine metabolism
Organism: Klebsiella pneumoniae strain KP6973
3 reactions and 1 gene.

reaction | equation | compartment | EC | gene rule | PMID
APPLDHr: Aminopropanol dehydrogenase reversible | Aminoacetone + H+ + NADH -> 1-Aminopropan-2-ol + NAD+ | cytosol | 1.1.1.75, 2.3.1.37 | - | -
CYS: L-cysteine | Hydrogen sulfide + L-Serine <-> L-Cysteine + H2O | cytosol | 4.2.1.22, 4.4.1.1 | KPN_03409 | -
CYSTS: Cystathionine beta synthase | L-Homocysteine + L-Serine -> L-Cystathionine + H2O | cytosol | 4.2.1.22 | KPN_03409 | -